One subsystem of Path2Models BMID000000140819, a genome-scale metabolic model of Rhodopseudomonas palustris (strain TIE-1): 30 reactions and 87 genes.
The model assigns no subsystems; reactions are grouped by the KEGG pathway of their KEGG reaction, so a group may be only a fragment of its pathway. Arrows are two-way because the pipeline did not curate directions.

1. (S)-3-Hydroxybutanoyl-CoA hydro-lyase, EC 4.2.1.-, 4.2.1.116, 4.2.1.17, 4.2.1.55
   H2O + crotonoyl-CoA(4-) <-> (S)-3-hydroxybutanoyl-CoA(4-)  (intracellular)
   Genes: Rpal_0387 or Rpal_0717 or Rpal_0887 or Rpal_1431 or Rpal_2014 or Rpal_3936 or MetaCyc_GHPC_392_MONOMER or MetaCyc_GHPC_426_MONOMER or MetaCyc_GHPC_490_MONOMER or MetaCyc_GHPC_492_MONOMER or MetaCyc_GHPC_728_MONOMER or MetaCyc_GHPC_1040_MONOMER or MetaCyc_GHPC_1446_MONOMER or MetaCyc_GHPC_1609_MONOMER or MetaCyc_GHPC_1924_MONOMER or MetaCyc_GHPC_1930_MONOMER or MetaCyc_GHPC_1943_MONOMER or MetaCyc_GHPC_1976_MONOMER or MetaCyc_GHPC_1980_MONOMER or MetaCyc_GHPC_1984_MONOMER or MetaCyc_GHPC_2006_MONOMER or MetaCyc_GHPC_2032_MONOMER or MetaCyc_GHPC_2457_MONOMER or MetaCyc_GHPC_2579_MONOMER or MetaCyc_GHPC_2706_MONOMER or MetaCyc_GHPC_3134_MONOMER or MetaCyc_GHPC_3762_MONOMER or MetaCyc_GHPC_3970_MONOMER or MetaCyc_GHPC_3983_MONOMER or MetaCyc_GHPC_4361_MONOMER or MetaCyc_GHPC_4846_MONOMER or MetaCyc_GHPC_4864_MONOMER
   KEGG R03026

2. (S)-3-Hydroxybutanoyl-CoA:NAD+ oxidoreductase, EC 1.1.1.157, 1.1.1.211, 1.1.1.35
   H(+) + NADH(2-) + acetoacetyl-CoA(4-) <-> (S)-3-hydroxybutanoyl-CoA(4-) + NAD(+)  (intracellular)
   Genes: Rpal_0887 or Rpal_4238 or Rpal_5230
   KEGG R01975

3. (S)-3-Hydroxybutanoyl-CoA 3-epimerase, EC 5.1.2.3
   (R)-3-hydroxybutanoyl-CoA(4-) <-> (S)-3-hydroxybutanoyl-CoA(4-)  (intracellular)
   Genes: Rpal_0887
   KEGG R03276

4. (S)-hydroxyhexanoyl-CoA:NAD+ oxidoreductase, EC 1.1.1.211, 1.1.1.35
   H(+) + NADH(2-) + 3-oxohexanoyl-CoA <-> (S)-3-hydroxyhexanoyl-CoA + NAD(+)  (intracellular)
   Genes: Rpal_0887 or Rpal_4238
   KEGG R04748

5. (S)-Hydroxyhexanoyl-CoA hydro-lyase, EC 4.2.1.-, 4.2.1.17, 4.2.1.74
   H2O + trans-hex-2-enoyl-CoA <-> (S)-3-hydroxyhexanoyl-CoA  (intracellular)
   Genes: Rpal_0387 or Rpal_0717 or Rpal_0887 or Rpal_1431 or Rpal_2014 or Rpal_3936
   KEGG R04749

6. (S)-hydroxyoctanoyl-CoA:NAD+ oxidoreductase, EC 1.1.1.211, 1.1.1.35
   H(+) + NADH(2-) + 3-oxooctanoyl-CoA <-> (S)-3-hydroxyoctanoyl-CoA + NAD(+)  (intracellular)
   Genes: Rpal_0887 or Rpal_4238
   KEGG R04745

7. (S)-Hydroxyoctanoyl-CoA hydro-lyase, EC 4.2.1.17, 4.2.1.74
   H2O + trans-oct-2-enoyl-CoA <-> (S)-3-hydroxyoctanoyl-CoA  (intracellular)
   Genes: Rpal_0387 or Rpal_0717 or Rpal_0887 or Rpal_1431 or Rpal_2014 or Rpal_3936
   KEGG R04746

8. (S)-hydroxydecanoyl-CoA:NAD+ oxidoreductase, EC 1.1.1.211, 1.1.1.35
   H(+) + NADH(2-) + 3-oxodecanoyl-CoA <-> (S)-3-hydroxydecanoyl-CoA + NAD(+)  (intracellular)
   Genes: Rpal_0887 or Rpal_4238
   KEGG R04743

9. (S)-Hydroxydecanoyl-CoA hydro-lyase, EC 4.2.1.17, 4.2.1.74
   H2O + trans-dec-2-enoyl-CoA <-> (S)-3-hydroxydecanoyl-CoA  (intracellular)
   Genes: Rpal_0387 or Rpal_0717 or Rpal_0887 or Rpal_1431 or Rpal_2014 or Rpal_3936 or MetaCyc_GHPC_392_MONOMER or MetaCyc_GHPC_426_MONOMER or MetaCyc_GHPC_490_MONOMER or MetaCyc_GHPC_492_MONOMER or MetaCyc_GHPC_728_MONOMER or MetaCyc_GHPC_1040_MONOMER or MetaCyc_GHPC_1446_MONOMER or MetaCyc_GHPC_1609_MONOMER or MetaCyc_GHPC_1924_MONOMER or MetaCyc_GHPC_1930_MONOMER or MetaCyc_GHPC_1943_MONOMER or MetaCyc_GHPC_1976_MONOMER or MetaCyc_GHPC_1980_MONOMER or MetaCyc_GHPC_1984_MONOMER or MetaCyc_GHPC_2006_MONOMER or MetaCyc_GHPC_2032_MONOMER or MetaCyc_GHPC_2457_MONOMER or MetaCyc_GHPC_2579_MONOMER or MetaCyc_GHPC_2706_MONOMER or MetaCyc_GHPC_3134_MONOMER or MetaCyc_GHPC_3762_MONOMER or MetaCyc_GHPC_3970_MONOMER or MetaCyc_GHPC_3983_MONOMER or MetaCyc_GHPC_4361_MONOMER or MetaCyc_GHPC_4846_MONOMER or MetaCyc_GHPC_4864_MONOMER
   KEGG R04744

10. (S)-3-hydroxydodecanoyl-CoA:NAD+ oxidoreductase, EC 1.1.1.211, 1.1.1.35
   H(+) + NADH(2-) + 3-oxolauroyl-CoA <-> (S)-3-hydroxylauroyl-CoA + NAD(+)  (intracellular)
   Genes: Rpal_0887 or Rpal_4238
   KEGG R04741

11. (S)-3-Hydroxydodecanoyl-CoA hydro-lyase, EC 4.2.1.17, 4.2.1.74
   H2O + trans-dodec-2-enoyl-CoA(4-) <-> (S)-3-hydroxylauroyl-CoA  (intracellular)
   Genes: Rpal_0387 or Rpal_0717 or Rpal_0887 or Rpal_1431 or Rpal_2014 or Rpal_3936
   KEGG R04170

12. primary_alcohol:NAD+ oxidoreductase, EC 1.1.1.1, 1.1.1.71
   H(+) + NADH(2-) + aldehyde <-> NAD(+) + a primary alcohol  (intracellular)
   Genes: Rpal_0378 or Rpal_1398 or Rpal_2166 or Rpal_3477 or Rpal_4176 or Rpal_4444 or MetaCyc_GHPC_383_MONOMER or MetaCyc_GHPC_3674_MONOMER
   KEGG R00623, R07326

13. (S)-3-Hydroxytetradecanoyl-CoA:NAD+ oxidoreductase, EC 1.1.1.211, 1.1.1.35
   H(+) + NADH(2-) + 3-oxotetradecanoyl-CoA <-> (S)-3-hydroxytetradecanoyl-CoA + NAD(+)  (intracellular)
   Genes: Rpal_0887 or Rpal_4238
   KEGG R04739

14. (S)-3-Hydroxytetradecanoyl-CoA hydro-lyase, EC 4.2.1.17, 4.2.1.74
   H2O + trans-tetradec-2-enoyl-CoA <-> (S)-3-hydroxytetradecanoyl-CoA  (intracellular)
   Genes: Rpal_0387 or Rpal_0717 or Rpal_0887 or Rpal_1431 or Rpal_2014 or Rpal_3936
   KEGG R04740

15. Aldehyde:NAD+ oxidoreductase, EC 1.2.1.3, 1.2.1.5
   H2O + aldehyde + NAD(+) <-> 2 H(+) + NADH(2-) + fatty acid anion  (intracellular)
   Genes: Rpal_1399 or Rpal_2445 or MetaCyc_GHPC_118_MONOMER or MetaCyc_GHPC_1414_MONOMER or MetaCyc_GHPC_1900_MONOMER or MetaCyc_GHPC_1943_MONOMER or MetaCyc_GHPC_2465_MONOMER
   KEGG R00538, R00631

16. (S)-3-Hydroxyhexadecanoyl-CoA:NAD+ oxidoreductase, EC 1.1.1.211, 1.1.1.35
   H(+) + NADH(2-) + 3-oxopalmitoyl-CoA(4-) <-> NAD(+) + (S)-3-hydroxypalmitoyl-CoA  (intracellular)
   Genes: Rpal_0887 or Rpal_4238
   KEGG R04737

17. (S)-3-Hydroxyhexadecanoyl-CoA hydro-lyase, EC 4.2.1.17, 4.2.1.74
   H2O + (E)-hexadec-2-enoyl-CoA <-> (S)-3-hydroxypalmitoyl-CoA  (intracellular)
   Genes: Rpal_0387 or Rpal_0717 or Rpal_0887 or Rpal_1431 or Rpal_2014 or Rpal_3936
   KEGG R04738

18. rubredoxin:NAD+ oxidoreductase, EC 1.18.1.1, 1.18.1.3, 1.18.1.4
   H(+) + 2 a reduced rubredoxin + NAD(+) <-> NADH(2-) + 2 an oxidized rubredoxin  (intracellular)
   Genes: Rpal_4303
   KEGG R02000

19. Butanoyl-CoA:oxygen 2-oxidoreductase, EC 1.3.3.6, 1.3.8.1, 1.3.8.7, 1.3.99.-, 1.3.99.2, 1.3.99.3
   H(+) + crotonoyl-CoA(4-) + FADH2 <-> H(+) + butanoyl-CoA + FAD  (intracellular)
   Genes: Rpal_0481 or Rpal_0848 or Rpal_0885 or Rpal_1187 or Rpal_2429 or Rpal_4526 or Rpal_5033 or Rpal_5079
   KEGG R01175

20. butanoyl-CoA:acetyl-CoA C-butanoyltransferase, EC 2.3.1.155, 2.3.1.16, 2.3.1.9
   CoA + 3-oxohexanoyl-CoA <-> acetyl-CoA(4-) + butanoyl-CoA  (intracellular)
   Genes: Rpal_0532 or Rpal_0886 or Rpal_1903 or Rpal_1956 or Rpal_2547 or Rpal_3607 or Rpal_3956 or Rpal_4236 or Rpal_4830
   KEGG R01177

21. Acetyl-CoA:acetyl-CoA C-acetyltransferase, EC 2.3.1.16, 2.3.1.9
   CoA + acetoacetyl-CoA(4-) <-> 2 acetyl-CoA(4-)  (intracellular)
   Genes: Rpal_0532 or Rpal_0886 or Rpal_1903 or Rpal_1956 or Rpal_2547 or Rpal_3607 or Rpal_3956 or Rpal_4236 or Rpal_4830
   KEGG R00238

22. cis,cis-3,6-Dodecadienoyl-CoA delta3-cis-delta2-trans-isomerase, EC 5.3.3.8
   trans,cis-Lauro-2,6-dienoyl-CoA <-> cis,cis-3,6-Dodecadienoyl-CoA  (intracellular)
   Genes: Rpal_0887
   KEGG R04756

23. Hexanoyl-CoA:(acceptor) 2,3-oxidoreductase, EC 1.3.3.6, 1.3.8.1, 1.3.8.7, 1.3.8.8, 1.3.99.-, 1.3.99.13, 1.3.99.2, 1.3.99.3
   H(+) + FADH2 + trans-hex-2-enoyl-CoA <-> H(+) + hexanoyl-CoA + FAD  (intracellular)
   Genes: Rpal_0481 or Rpal_0848 or Rpal_0885 or Rpal_1187 or Rpal_2429 or Rpal_4526 or Rpal_5033 or Rpal_5079
   KEGG R04751

24. Octanoyl-CoA:oxygen 2-oxidoreductase, EC 1.3.3.6, 1.3.8.7, 1.3.8.8, 1.3.99.-, 1.3.99.13, 1.3.99.3
   H(+) + octanoyl-CoA(4-) + FAD <-> H(+) + FADH2 + trans-oct-2-enoyl-CoA  (intracellular)
   Genes: Rpal_0481 or Rpal_0848 or Rpal_0885 or Rpal_1187 or Rpal_2429 or Rpal_4526 or Rpal_5033 or Rpal_5079
   KEGG R03777

25. Decanoyl-CoA:(acceptor) 2,3-oxidoreductase, EC 1.3.3.6, 1.3.8.7, 1.3.8.8, 1.3.99.-, 1.3.99.13, 1.3.99.3
   H(+) + FADH2 + trans-dec-2-enoyl-CoA <-> H(+) + decanoyl-CoA + FAD  (intracellular)
   Genes: Rpal_0481 or Rpal_0848 or Rpal_0885 or Rpal_1187 or Rpal_2429 or Rpal_4526 or Rpal_5033 or Rpal_5079
   KEGG R04754

26. Lauroyl-CoA:(acceptor) 2,3-oxidoreductase, EC 1.3.3.6, 1.3.8.7, 1.3.8.8, 1.3.99.-, 1.3.99.13, 1.3.99.3
   H(+) + lauroyl-CoA(4-) + FAD <-> H(+) + FADH2 + trans-dodec-2-enoyl-CoA(4-)  (intracellular)
   Genes: Rpal_0481 or Rpal_0848 or Rpal_0885 or Rpal_1187 or Rpal_2429 or Rpal_4526 or Rpal_5033 or Rpal_5079
   KEGG R03857

27. Glutaryl-CoA:(acceptor) 2,3-oxidoreductase (decarboxylating), EC 1.3.8.6, 1.3.99.7
   H(+) + CO(2) + crotonoyl-CoA(4-) + FADH2 <-> 2 H(+) + glutaryl-CoA(5-) + FAD  (intracellular)
   Genes: Rpal_1284
   KEGG R02487

28. Tetradecanoyl-CoA:(acceptor) 2,3-oxidoreductase, EC 1.3.3.6, 1.3.8.7, 1.3.8.8, 1.3.8.9, 1.3.99.-, 1.3.99.13, 1.3.99.3
   H(+) + myristoyl-CoA(4-) + FAD <-> H(+) + FADH2 + trans-tetradec-2-enoyl-CoA  (intracellular)
   Genes: Rpal_0481 or Rpal_0848 or Rpal_0885 or Rpal_1187 or Rpal_2429 or Rpal_4526 or Rpal_5033 or Rpal_5079
   KEGG R03990

29. Palmitoyl-CoA:oxygen 2-oxidoreductase, EC 1.3.3.6, 1.3.8.7, 1.3.8.8, 1.3.8.9, 1.3.99.-, 1.3.99.13, 1.3.99.3
   H(+) + palmitoyl-CoA + FAD <-> H(+) + FADH2 + (E)-hexadec-2-enoyl-CoA  (intracellular)
   Genes: Rpal_0481 or Rpal_0848 or Rpal_0885 or Rpal_1187 or Rpal_2429 or Rpal_4526 or Rpal_5033 or Rpal_5079
   KEGG R01279

30. Palmitate:CoA ligase (AMP-forming), EC 6.2.1.12, 6.2.1.3
   diphosphate(3-) + AMP + palmitoyl-CoA <-> palmitate + CoA + ATP  (intracellular)
   Genes: Rpal_1427 or Rpal_1967 or Rpal_2434 or Rpal_4237 or Rpal_4572 or Rpal_4746 or Rpal_5310 or MetaCyc_GHPC_1650_MONOMER or MetaCyc_GHPC_1920_MONOMER or MetaCyc_GHPC_1925_MONOMER or MetaCyc_GHPC_1982_MONOMER or MetaCyc_GHPC_1985_MONOMER or MetaCyc_GHPC_2650_MONOMER or MetaCyc_GHPC_3019_MONOMER or MetaCyc_GHPC_3149_MONOMER or MetaCyc_GHPC_4221_MONOMER or MetaCyc_GHPC_4791_MONOMER or MetaCyc_GHPC_4984_MONOMER or MetaCyc_GHPC_5125_MONOMER or MetaCyc_GHPC_5370_MONOMER
   KEGG R01280

Genes: Rpal_0887, Rpal_4238, Rpal_5230, Rpal_0387, Rpal_0717, Rpal_1431, Rpal_2014, Rpal_3936, MetaCyc_GHPC_392_MONOMER, MetaCyc_GHPC_426_MONOMER, MetaCyc_GHPC_490_MONOMER, MetaCyc_GHPC_492_MONOMER, MetaCyc_GHPC_728_MONOMER, MetaCyc_GHPC_1040_MONOMER, MetaCyc_GHPC_1446_MONOMER, MetaCyc_GHPC_1609_MONOMER, MetaCyc_GHPC_1924_MONOMER, MetaCyc_GHPC_1930_MONOMER, MetaCyc_GHPC_1943_MONOMER, MetaCyc_GHPC_1976_MONOMER, MetaCyc_GHPC_1980_MONOMER, MetaCyc_GHPC_1984_MONOMER, MetaCyc_GHPC_2006_MONOMER, MetaCyc_GHPC_2032_MONOMER, MetaCyc_GHPC_2457_MONOMER, MetaCyc_GHPC_2579_MONOMER, MetaCyc_GHPC_2706_MONOMER, MetaCyc_GHPC_3134_MONOMER, MetaCyc_GHPC_3762_MONOMER, MetaCyc_GHPC_3970_MONOMER, MetaCyc_GHPC_3983_MONOMER, MetaCyc_GHPC_4361_MONOMER, MetaCyc_GHPC_4846_MONOMER, MetaCyc_GHPC_4864_MONOMER, Rpal_0481, Rpal_0848, Rpal_0885, Rpal_1187, Rpal_2429, Rpal_4526, Rpal_5033, Rpal_5079, Rpal_0532, Rpal_0886, Rpal_1903, Rpal_1956, Rpal_2547, Rpal_3607, Rpal_3956, Rpal_4236, Rpal_4830, Rpal_0378, Rpal_1398, Rpal_2166, Rpal_3477, Rpal_4176, Rpal_4444, MetaCyc_GHPC_383_MONOMER, MetaCyc_GHPC_3674_MONOMER, Rpal_1284, Rpal_1399, Rpal_2445, MetaCyc_GHPC_118_MONOMER, MetaCyc_GHPC_1414_MONOMER, MetaCyc_GHPC_1900_MONOMER, MetaCyc_GHPC_2465_MONOMER, Rpal_1427, Rpal_1967, Rpal_2434, Rpal_4237, Rpal_4572, Rpal_4746, Rpal_5310, MetaCyc_GHPC_1650_MONOMER, MetaCyc_GHPC_1920_MONOMER, MetaCyc_GHPC_1925_MONOMER, MetaCyc_GHPC_1982_MONOMER, MetaCyc_GHPC_1985_MONOMER, MetaCyc_GHPC_2650_MONOMER, MetaCyc_GHPC_3019_MONOMER, MetaCyc_GHPC_3149_MONOMER, MetaCyc_GHPC_4221_MONOMER, MetaCyc_GHPC_4791_MONOMER, MetaCyc_GHPC_4984_MONOMER, MetaCyc_GHPC_5125_MONOMER, MetaCyc_GHPC_5370_MONOMER, Rpal_4303

Subsystem: Fatty acid degradation